Gut microbiome atlas model msp_0906: Exchange and demand reactions
Organism: [Clostridium] sp. 2789STDY5834924 (metagenomic species pangenome msp_0906)
130 reactions.

Boundary reactions, boundary, both ways: Cl-; Cu2+; Mg; Ca2+; H2O; H2; Fe2+; fe3; L-Alanine; L-Arginine; L-Asparagine; L-Aspartate; L-Cysteine; L-Glutamate; L-Glutamine; L-Histidine; L-Isoleucine; L-Leucine; L-Lysine; L-Methionine; L-Phenylalanine; L-Threonine; L-Tryptophan; L-Tyrosine; L-Valine; Glycine; L-Proline; Mn2+; Co2+; Folate; H+; Zn2+; L-Serine.

Boundary reactions, boundary, closed by default: Sulfate; O2; H2S; Amylotriose; BIOT; Cytidine; Cytosine; D-Alanine; Deoxyguanosine; Deoxyinosine; Deoxyuridine; D-Serine; Glycerol; GSH; Guanine; Homocysteine; L-Inositol; Ornithine; PPi; XAN; 5'-Deoxyadenosine; Calomide; Cbl; Citrate; Cys-Gly; Glycolaldehyde; Maltohexaose; Methanol; N-Acetyl-D-glucosamine; PM; Putrescine; Salicin; Sorbitol; Spermidine; Taurine; Thiamin; TRHL; Ursin; Oxidized glutathione; Adenine; Nicotinamide; D-Glutamate; Nitrate; Siroheme; Menaquinone 7; 2-Demethylmenaquinone 8; Menaquinone 8; Ubiquinone-8; Nicotinamide ribonucleotide; 1,2-Diacyl-sn-glycerol dioctadecanoyl; Oxalate; Linolenate; Amylose; Linoleate; H2O2; NO; Sulfite.

Boundary reactions, boundary, leaves the system: NH3; Biomass; D-Lactate; Ethanol; Formate; L-Lactate; CO2; Acetate; Succinate; Acetaldehyde; Choline; Acetoacetate; Formaldehyde; Fumarate; indol; Isovaleric acid.

Boundary reactions, boundary, enters the system: Nitrite; Phosphate; D-Glucose; Adenosine; AMP; Deoxyadenosine; Deoxycytidine; D-Ribose; Heme; HYXN; Inosine; LACT; Maltose; Niacin; Pyridoxal; Riboflavin; Sucrose; Thyminose; Uracil; Uridine; PAN; D-Fructose; beta D-Galactose; Starch.